fluoroacetate and fluorothreonine biosynthesis in an organism or community that the file does not name
Subsystem of ecoli_k12-draft (kshitijtandon/fisabio-gapseq-workshop), a genome-scale metabolic model of an organism or community that the file does not name. It holds 12 reactions and 11 genes.

reaction | equation | compartment | EC | gene rule | PMID
rxn01138_c0: Adenosine:phosphate alpha-D-ribosyltransferase | Phosphate + Adenosine <=> Adenine + Ribose 1-phosphate | cytosol | 2.4.2.1 | NP_416902.1 or NP_417084.1 or NP_418801.1 | -
rxn01859_c0: Deoxyadenosine:orthophosphate ribosyltransferase | Phosphate + Deoxyadenosine <=> Adenine + deoxyribose-1-phosphate | cytosol | 2.4.2.1 | NP_416902.1 or NP_417084.1 or NP_418801.1 | -
rxn01446_c0: Deoxyguanosine:orthophosphate ribosyltransferase | Phosphate + Deoxyguanosine <=> Guanine + deoxyribose-1-phosphate | cytosol | 2.4.2.1 | NP_416902.1 or NP_417084.1 or NP_418799.1 or NP_418801.1 | -
rxn01548_c0: guanosine:phosphate alpha-D-ribosyltransferase | Phosphate + Guanosine <=> Ribose 1-phosphate + Guanine | cytosol | 2.4.2.1 | NP_416902.1 or NP_417084.1 or NP_418801.1 | -
rxn01358_c0: inosine:phosphate alpha-D-ribosyltransferase | Phosphate + Inosine <=> Ribose 1-phosphate + HYXN | cytosol | 2.4.2.1 | NP_416902.1 or NP_417084.1 or NP_418801.1 | -
rxn01985_c0: Deoxyinosine:orthophosphate ribosyltransferase | Phosphate + Deoxyinosine <=> HYXN + deoxyribose-1-phosphate | cytosol | 2.4.2.1 | NP_416902.1 or NP_417084.1 or NP_418799.1 or NP_418801.1 | -
rxn01799_c0: deoxyuridine:orthophosphate 2-deoxy-D-ribosyltransferase | Phosphate + Deoxyuridine <=> Uracil + deoxyribose-1-phosphate | cytosol | 2.4.2.1 | NP_416902.1 or NP_417084.1 or NP_418799.1 or NP_418801.1 | -
rxn01684_c0: purine-nucleoside:phosphate ribosyltransferase | Phosphate + Nebularine <=> Ribose 1-phosphate + Purine | cytosol | 2.4.2.1 | NP_416902.1 or NP_417084.1 or NP_418801.1 | -
rxn01646_c0: N-Ribosylnicotinamide:orthophosphate ribosyltransferase | Phosphate + N-Ribosylnicotinamide => H+ + Ribose 1-phosphate + Nicotinamide | cytosol | 2.4.2.1 | NP_416902.1 or NP_417084.1 or NP_418801.1 | -
rxn01647_c0: Nicotinate D-ribonucleoside:orthophosphate ribosyltransferase | Phosphate + Nicotinate D-ribonucleoside => H+ + Ribose 1-phosphate + Niacin | cytosol | 2.4.2.1 | NP_416902.1 or NP_417084.1 or NP_418801.1 | -
rxn01649_c0: Xanthosine:orthophosphate ribosyltransferase | Phosphate + Xanthosine => Ribose 1-phosphate + XAN | cytosol | 2.4.2.1 | NP_416902.1 or NP_417084.1 or NP_418801.1 | -
rxn04951_c0: fluoroacetaldehyde:NAD+ oxidoreductase | H2O + NAD + Fluoroacetaldehyde <=> 2 H+ + NADH + HFA | cytosol | 1.2.1.69 | NP_414846.1 or NP_415816.1 or NP_415903.4 or NP_415933.1 or NP_415961.1 or NP_417147.1 or NP_418045.4 | -

Genes: NP_416902.1, NP_417084.1, NP_418801.1, NP_418799.1, NP_414846.1, NP_415816.1, NP_415903.4, NP_415933.1, NP_415961.1, NP_417147.1, NP_418045.4